# 2-Oxocarboxylic acid metabolism - Paraneptunicella aestuarii
KEGG pathway paew01210
Organism: Paraneptunicella aestuarii (Prokaryotes > Bacteria > other Gammaproteobacteria > Paraneptunicella)
The steps and any description are KEGG's general ones. This genome's genes are matched to them by orthology.
Class: Pathway map

## Valine/isoleucine biosynthesis, pyruvate => valine / 2-oxobutanoate => isoleucine (module M00019, complete in this genome)
1. Pyruvate => (S)-2-Acetolactate. (S)-2-Acetolactate + CO2 <=> 2 Pyruvate (R00226, EC 2.2.1.6). Catalysed by acetolactate synthase I/II/III large subunit: KIH87_00795, KIH87_08010, KIH87_17000, KIH87_17040; acetolactate synthase I/III small subunit: ilvN (KIH87_17045); acetolactate synthase II small subunit: KIH87_00800.
2. (S)-2-Acetolactate <=> 3-Hydroxy-3-methyl-2-oxobutanoic acid (R05071, EC 1.1.1.86). Catalysed by ketol-acid reductoisomerase: ilvC (KIH87_02325).
3. 3-Hydroxy-3-methyl-2-oxobutanoic acid => (R)-2,3-Dihydroxy-3-methylbutanoate. (R)-2,3-Dihydroxy-3-methylbutanoate + NADP+ <=> 3-Hydroxy-3-methyl-2-oxobutanoic acid + NADPH + H+ (R04440, EC 1.1.1.86). Catalysed by ketol-acid reductoisomerase: ilvC.
- Alternative to steps 2-3: (S)-2-Acetolactate => (R)-2,3-Dihydroxy-3-methylbutanoate. (R)-2,3-Dihydroxy-3-methylbutanoate + NADP+ <=> (S)-2-Acetolactate + NADPH + H+ (R04439, EC 1.1.1.86). Catalysed by ketol-acid reductoisomerase: ilvC.
4. (R)-2,3-Dihydroxy-3-methylbutanoate => 3-Methyl-2-oxobutanoic acid. (R)-2,3-Dihydroxy-3-methylbutanoate <=> 3-Methyl-2-oxobutanoic acid + H2O (R04441, EC 4.2.1.9). Catalysed by dihydroxy-acid dehydratase: ilvD (KIH87_00810).
5. 3-Methyl-2-oxobutanoic acid <=> L-Valine. L-Valine + 2-Oxoglutarate <=> 3-Methyl-2-oxobutanoic acid + L-Glutamate (R01214, EC 2.6.1.42). Catalysed by branched-chain amino acid aminotransferase: KIH87_00805.
6. New starting compound: 2-Oxobutanoate => (S)-2-Aceto-2-hydroxybutanoate. Pyruvate + 2-Oxobutanoate <=> (S)-2-Aceto-2-hydroxybutanoate + CO2 (R08648, EC 2.2.1.6). Catalysed by acetolactate synthase I/II/III large subunit: KIH87_00795, KIH87_08010, KIH87_17000, KIH87_17040; acetolactate synthase I/III small subunit: ilvN; acetolactate synthase II small subunit: KIH87_00800.
7. (S)-2-Aceto-2-hydroxybutanoate <=> (R)-3-Hydroxy-3-methyl-2-oxopentanoate (R05069, EC 1.1.1.86). Catalysed by ketol-acid reductoisomerase: ilvC.
8. (R)-3-Hydroxy-3-methyl-2-oxopentanoate => (R)-2,3-Dihydroxy-3-methylpentanoate. (R)-2,3-Dihydroxy-3-methylpentanoate + NADP+ <=> (R)-3-Hydroxy-3-methyl-2-oxopentanoate + NADPH + H+ (R05068, EC 1.1.1.86). Catalysed by ketol-acid reductoisomerase: ilvC.
9. (R)-2,3-Dihydroxy-3-methylpentanoate => (S)-3-Methyl-2-oxopentanoic acid. (R)-2,3-Dihydroxy-3-methylpentanoate <=> (S)-3-Methyl-2-oxopentanoic acid + H2O (R05070, EC 4.2.1.9). Catalysed by dihydroxy-acid dehydratase: ilvD.
10. (S)-3-Methyl-2-oxopentanoic acid <=> L-Isoleucine. L-Isoleucine + 2-Oxoglutarate <=> (S)-3-Methyl-2-oxopentanoic acid + L-Glutamate (R02199, EC 2.6.1.42). Catalysed by branched-chain amino acid aminotransferase: KIH87_00805.

## Citrate cycle, first carbon oxidation, oxaloacetate => 2-oxoglutarate (module M00010, complete in this genome)
1. Oxaloacetate + Acetyl-CoA => Citrate. Citrate + CoA <=> Acetyl-CoA + H2O + Oxaloacetate (R00351, EC 2.3.3.1, 2.3.3.5). Catalysed by citrate synthase: KIH87_09575; 2-methylcitrate synthase: prpC (KIH87_10415).
2. Citrate => Isocitrate. Citrate <=> cis-Aconitate + H2O (R01325, EC 4.2.1.3). Catalysed by aconitate hydratase 2 / 2-methylisocitrate dehydratase: acnB (KIH87_05195). Then: Isocitrate <=> cis-Aconitate + H2O (R01900, EC 4.2.1.3). Catalysed by aconitate hydratase 2 / 2-methylisocitrate dehydratase: acnB. Alternatively: Citrate <=> Isocitrate (R01324, EC 4.2.1.3). Catalysed by aconitate hydratase 2 / 2-methylisocitrate dehydratase: acnB.
3. Isocitrate => 2-Oxoglutarate. Isocitrate + NADP+ <=> Oxalosuccinate + NADPH + H+ (R01899, EC 1.1.1.42). Catalysed by isocitrate dehydrogenase: KIH87_09140. Then: Oxalosuccinate <=> 2-Oxoglutarate + CO2 (R00268, EC 1.1.1.42). Catalysed by isocitrate dehydrogenase: KIH87_09140. Alternatively: Isocitrate + NADP+ <=> 2-Oxoglutarate + CO2 + NADPH + H+ (R00267, EC 1.1.1.42). Catalysed by isocitrate dehydrogenase: KIH87_09140. Alternatively: Isocitrate + NAD+ <=> 2-Oxoglutarate + CO2 + NADH + H+ (R00709, EC 1.1.1.41). Catalysed by isocitrate dehydrogenase (NAD+): KIH87_04845.

## Leucine biosynthesis, 2-oxoisovalerate => 2-oxoisocaproate (module M00432, complete in this genome)
1. 3-Methyl-2-oxobutanoic acid + Acetyl-CoA => alpha-Isopropylmalate. alpha-Isopropylmalate + CoA <=> Acetyl-CoA + 3-Methyl-2-oxobutanoic acid + H2O (R01213, EC 2.3.3.13). Catalysed by 2-isopropylmalate synthase: leuA (KIH87_14865).
2. alpha-Isopropylmalate => (2R,3S)-3-Isopropylmalate. alpha-Isopropylmalate <=> 2-Isopropylmaleate + H2O (R03968, EC 4.2.1.33). Catalysed by 3-isopropylmalate/(R)-2-methylmalate dehydratase large subunit: leuC (KIH87_14875); 3-isopropylmalate/(R)-2-methylmalate dehydratase small subunit: leuD (KIH87_14880). Then: (2R,3S)-3-Isopropylmalate <=> 2-Isopropylmaleate + H2O (R04001, EC 4.2.1.33). Catalysed by 3-isopropylmalate/(R)-2-methylmalate dehydratase large subunit: leuC; 3-isopropylmalate/(R)-2-methylmalate dehydratase small subunit: leuD.
3. (2R,3S)-3-Isopropylmalate => 4-Methyl-2-oxopentanoate. (2R,3S)-3-Isopropylmalate + NAD+ <=> (2S)-2-Isopropyl-3-oxosuccinate + NADH + H+ (R04426, EC 1.1.1.85). Catalysed by 3-isopropylmalate dehydrogenase: leuB (KIH87_14870). Then: 4-Methyl-2-oxopentanoate + CO2 <=> (2S)-2-Isopropyl-3-oxosuccinate (R01652). Non-enzymatic.

## Ornithine biosynthesis, glutamate => ornithine (module M00028, partly present)
1. L-Glutamate => N-Acetyl-L-glutamate. Acetyl-CoA + L-Glutamate <=> CoA + N-Acetyl-L-glutamate (R00259, EC 2.3.1.1). Catalysed by argininosuccinate lyase / amino-acid N-acetyltransferase: argH (KIH87_18715).
2. N-Acetyl-L-glutamate => N-Acetyl-L-glutamate 5-phosphate. ATP + N-Acetyl-L-glutamate <=> ADP + N-Acetyl-L-glutamate 5-phosphate (R02649, EC 2.7.2.8). Catalysed by acetylglutamate kinase: argB (KIH87_18100), argB (KIH87_18730).
3. N-Acetyl-L-glutamate 5-phosphate => N-Acetyl-L-glutamate 5-semialdehyde. N-Acetyl-L-glutamate 5-semialdehyde + Orthophosphate + NADP+ <=> N-Acetyl-L-glutamate 5-phosphate + NADPH + H+ (R03443, EC 1.2.1.38). Catalysed by N-acetyl-gamma-glutamyl-phosphate reductase: argC (KIH87_18735).
4. N-Acetyl-L-glutamate 5-semialdehyde => N-Acetylornithine. N-Acetylornithine + 2-Oxoglutarate <=> N-Acetyl-L-glutamate 5-semialdehyde + L-Glutamate (R02283, EC 2.6.1.11). Catalysed by acetylornithine/N-succinyldiaminopimelate aminotransferase: KIH87_18085.
5. N-Acetylornithine => L-Ornithine. Reaction R00669 or R02282. No gene is listed for this step.

## Ectoine biosynthesis, aspartate => ectoine (module M00033, partly present)
1. L-Aspartate => 4-Phospho-L-aspartate. ATP + L-Aspartate <=> ADP + 4-Phospho-L-aspartate (R00480, EC 2.7.2.4). Catalysed by aspartate kinase: lysC (KIH87_01320), lysC (KIH87_10880).
2. 4-Phospho-L-aspartate => L-Aspartate 4-semialdehyde. L-Aspartate 4-semialdehyde + Orthophosphate + NADP+ <=> 4-Phospho-L-aspartate + NADPH + H+ (R02291, EC 1.2.1.11). Catalysed by aspartate-semialdehyde dehydrogenase: KIH87_12275.
3. L-Aspartate 4-semialdehyde => L-2,4-Diaminobutanoate. L-Glutamate + L-Aspartate 4-semialdehyde <=> 2-Oxoglutarate + L-2,4-Diaminobutanoate (R06977, EC 2.6.1.76). Catalysed by diaminobutyrate-2-oxoglutarate transaminase: ectB (KIH87_06405).
4. L-2,4-Diaminobutanoate => N(gamma)-Acetyldiaminobutyrate. Reaction R06978. No gene is listed for this step.
5. N(gamma)-Acetyldiaminobutyrate => Ectoine. Reaction R06979. No gene is listed for this step.

## Isoleucine biosynthesis, pyruvate => 2-oxobutanoate (module M00535, partly present)
1. Pyruvate => (R)-2-Methylmalate. Reaction R07399. No gene is listed for this step.
2. (R)-2-Methylmalate => 2-Methylmaleate. (R)-2-Methylmalate <=> 2-Methylmaleate + H2O (R03896, EC 4.2.1.35). Catalysed by 3-isopropylmalate/(R)-2-methylmalate dehydratase large subunit: leuC; 3-isopropylmalate/(R)-2-methylmalate dehydratase small subunit: leuD.
3. 2-Methylmaleate => D-erythro-3-Methylmalate. 2-Methylmaleate + H2O <=> D-erythro-3-Methylmalate (R03898, EC 4.2.1.35). Catalysed by 3-isopropylmalate/(R)-2-methylmalate dehydratase large subunit: leuC; 3-isopropylmalate/(R)-2-methylmalate dehydratase small subunit: leuD.
4. D-erythro-3-Methylmalate => 2-Oxobutanoate. 2-Oxobutanoate + CO2 + NADH + H+ <=> D-erythro-3-Methylmalate + NAD+ (R00994, EC 1.1.1.85). Catalysed by 3-isopropylmalate dehydrogenase: leuB.

## Further reactions
- Links 2-Oxoglutarate + L-Phenylalanine and L-Glutamate + Phenylpyruvate. L-Phenylalanine + 2-Oxoglutarate <=> Phenylpyruvate + L-Glutamate (R00694, EC 2.6.1.1). Catalysed by aspartate aminotransferase: KIH87_16080; aspartate aminotransferase: KIH87_09260.
- Links 2-Oxoglutarate + L-Tyrosine and L-Glutamate + 3-(4-Hydroxyphenyl)pyruvate. L-Tyrosine + 2-Oxoglutarate <=> 3-(4-Hydroxyphenyl)pyruvate + L-Glutamate (R00734, EC 2.6.1.1). Catalysed by aspartate aminotransferase: KIH87_16080; aspartate aminotransferase: KIH87_09260.
- 2-Oxoglutarate => Succinyl-CoA. 2-Oxoglutarate + CoA + NAD+ <=> Succinyl-CoA + CO2 + NADH + H+ (R08549, EC 1.2.1.105). Catalysed by 2-oxoglutarate dehydrogenase E1 component: KIH87_09600; dihydrolipoyl dehydrogenase: lpdA (KIH87_15420); 2-oxoglutarate dehydrogenase E2 component (dihydrolipoamide succinyltransferase): odhB (KIH87_09605).
- 2-Oxoadipate => Glutaryl-CoA. 2-Oxoadipate + CoA + NAD+ <=> Glutaryl-CoA + CO2 + NADH + H+ (R01933, EC 1.2.1.-). Catalysed by dihydrolipoyl dehydrogenase: lpdA; 2-oxoglutarate dehydrogenase E2 component (dihydrolipoamide succinyltransferase): odhB.
- Pyruvate => Acetyl-CoA. Pyruvate + CoA + NAD+ <=> Acetyl-CoA + CO2 + NADH + H+ (R00209, EC 1.2.1.104). Catalysed by pyruvate dehydrogenase E1 component: aceE (KIH87_15430); dihydrolipoyl dehydrogenase: lpdA; pyruvate dehydrogenase E2 component (dihydrolipoyllysine-residue acetyltransferase): aceF (KIH87_15425).
- 3-Methyl-2-oxobutanoic acid => 2-Methylpropanoyl-CoA. 3-Methyl-2-oxobutanoic acid + CoA + NAD+ <=> 2-Methylpropanoyl-CoA + CO2 + NADH + H+ (R01210, EC 1.2.1.25). Catalysed by 2-oxoisovalerate dehydrogenase E1 component subunit alpha: KIH87_08215; 2-oxoisovalerate dehydrogenase E1 component subunit beta: KIH87_08220; dihydrolipoyl dehydrogenase: lpdA; 2-oxoisovalerate dehydrogenase E2 component (dihydrolipoyl transacylase): KIH87_08225; 2-oxoisovalerate dehydrogenase E1 component: KIH87_02015.
- 2-Oxobutanoate <=> (S)-2-Aminobutanoate. (S)-2-Aminobutanoate + 2-Oxoglutarate <=> 2-Oxobutanoate + L-Glutamate (R10991, EC 2.6.1.42). Catalysed by branched-chain amino acid aminotransferase: KIH87_00805.
- (S)-3-Methyl-2-oxopentanoic acid => (S)-2-Methylbutanoyl-CoA. (S)-3-Methyl-2-oxopentanoic acid + CoA + NAD+ <=> (S)-2-Methylbutanoyl-CoA + CO2 + NADH + H+ (R03171, EC 1.2.1.25). Catalysed by 2-oxoisovalerate dehydrogenase E1 component subunit alpha: KIH87_08215; 2-oxoisovalerate dehydrogenase E1 component subunit beta: KIH87_08220; dihydrolipoyl dehydrogenase: lpdA; 2-oxoisovalerate dehydrogenase E2 component (dihydrolipoyl transacylase): KIH87_08225; 2-oxoisovalerate dehydrogenase E1 component: KIH87_02015.
- Oxaloacetate <=> L-Aspartate. L-Aspartate + 2-Oxoglutarate <=> Oxaloacetate + L-Glutamate (R00355, EC 2.6.1.1). Catalysed by aspartate aminotransferase: KIH87_16080; aspartate aminotransferase: KIH87_09260.
- alpha-Isopropylmalate => (2R,3S)-3-Isopropylmalate. (2R,3S)-3-Isopropylmalate <=> alpha-Isopropylmalate (R10170, EC 4.2.1.33). Catalysed by 3-isopropylmalate/(R)-2-methylmalate dehydratase large subunit: leuC; 3-isopropylmalate/(R)-2-methylmalate dehydratase small subunit: leuD.
- (2R,3S)-3-Isopropylmalate => 4-Methyl-2-oxopentanoate. (2R,3S)-3-Isopropylmalate + NAD+ <=> 4-Methyl-2-oxopentanoate + CO2 + NADH + H+ (R10052, EC 1.1.1.85). Catalysed by 3-isopropylmalate dehydrogenase: leuB.
- 4-Methyl-2-oxopentanoate <=> L-Leucine. L-Leucine + 2-Oxoglutarate <=> 4-Methyl-2-oxopentanoate + L-Glutamate (R01090, EC 2.6.1.42). Catalysed by branched-chain amino acid aminotransferase: KIH87_00805.
- 4-Methyl-2-oxopentanoate => 3-Methylbutanoyl-CoA. 4-Methyl-2-oxopentanoate + CoA + NAD+ <=> 3-Methylbutanoyl-CoA + CO2 + NADH + H+ (R01651, EC 1.2.1.25). Catalysed by 2-oxoisovalerate dehydrogenase E1 component subunit alpha: KIH87_08215; 2-oxoisovalerate dehydrogenase E1 component subunit beta: KIH87_08220; dihydrolipoyl dehydrogenase: lpdA; 2-oxoisovalerate dehydrogenase E2 component (dihydrolipoyl transacylase): KIH87_08225; 2-oxoisovalerate dehydrogenase E1 component: KIH87_02015.
- L-Alanine <=> Pyruvate. L-Alanine + Glyoxylate <=> Pyruvate + Glycine (R00369, EC 2.6.1.44). Catalysed by alanine-glyoxylate transaminase / serine-glyoxylate transaminase / serine-pyruvate transaminase: KIH87_06340.
- 2-(2'-Methylthio)ethylmalic acid <=> 3-(2'-Methylthio)ethylmalic acid (R08620, EC 4.2.1.170). Catalysed by 3-isopropylmalate/(R)-2-methylmalate dehydratase large subunit: leuC.
- Links 2-Oxo-5-methylthiopentanoic acid and Homomethionine. 2-Oxo-5-methylthiopentanoic acid + L-Amino acid <=> Homomethionine + 2-Oxo acid (R08622, EC 2.6.1.-). Catalysed by branched-chain amino acid aminotransferase: KIH87_00805.
- 2-(3'-Methylthio)propylmalic acid <=> 3-(3'-Methylthio)propylmalic acid (R08624, EC 4.2.1.170). Catalysed by 3-isopropylmalate/(R)-2-methylmalate dehydratase large subunit: leuC.
- Links 2-Oxo-6-methylthiohexanoic acid and Dihomomethionine. 2-Oxo-6-methylthiohexanoic acid + L-Amino acid <=> Dihomomethionine + 2-Oxo acid (R08626, EC 2.6.1.-). Catalysed by branched-chain amino acid aminotransferase: KIH87_00805.
- 2-(4'-Methylthio)butylmalic acid <=> 3-(4'-Methylthio)butylmalic acid (R08628, EC 4.2.1.170). Catalysed by 3-isopropylmalate/(R)-2-methylmalate dehydratase large subunit: leuC.
- 2-(5'-Methylthio)pentylmalic acid <=> 3-(5'-Methylthio)pentylmalic acid (R08634, EC 4.2.1.170). Catalysed by 3-isopropylmalate/(R)-2-methylmalate dehydratase large subunit: leuC.
- 2-(6'-Methylthio)hexylmalic acid <=> 3-(6'-Methylthio)hexylmalic acid (R08641, EC 4.2.1.170). Catalysed by 3-isopropylmalate/(R)-2-methylmalate dehydratase large subunit: leuC.
- 2-(7'-Methylthio)heptylmalic acid <=> 3-(7'-Methylthio)heptylmalic acid (R08645, EC 4.2.1.170). Catalysed by 3-isopropylmalate/(R)-2-methylmalate dehydratase large subunit: leuC.

## Modules complete in this genome
- Valine/isoleucine biosynthesis, pyruvate => valine / 2-oxobutanoate => isoleucine (M00019)
- Citrate cycle, first carbon oxidation, oxaloacetate => 2-oxoglutarate (M00010)
- Citrate cycle, second carbon oxidation, 2-oxoglutarate => oxaloacetate (M00011)
- Leucine biosynthesis, 2-oxoisovalerate => 2-oxoisocaproate (M00432)
- Pyruvate oxidation, pyruvate => acetyl-CoA (M00307)
